One subsystem of Naive_SpecificModel_matlab (HelikarLab/COMO), a genome-scale metabolic model of Homo sapiens: 8 reactions.

- 24R,25-Dihyoxyvitamin D2 + H+ + NADPH + Oxygen => 1-Alpha,24R,25-Trihydroxyvitamin D2 + H2O + NADP+ in the mitochondrion. 1-alpha-Vitamin D-24,25-hydroxylase (D2), no gene assigned.
- 1-Alpha,25-Dihydroxyvitamin D2 + H+ + NADPH + Oxygen => 1-Alpha,24R,25-Trihydroxyvitamin D2 + H2O + NADP+ in the mitochondrion. 1-alpha,24R,25-Vitamin D-hydroxylase (D2), no gene assigned.
- Cholesta-5,7-Dien-3Beta-Ol => Calciol in the cytoplasm. HMR 2114 (EC 1.14.99.9), no gene assigned.
- H+ + NADPH + Oxygen + Calciol => Calcidiol + H2O + NADP+ in the cytoplasm. RE1303C (EC 1.11.1.7), no gene assigned.
- Calcidiol + H+ + NADPH + Oxygen => (24R)-24,25-Dihydroxycalciol + H2O + NADP+ in the cytoplasm. RE2240 (EC 1.14.13.126), no gene assigned.
- Previtamin D3 <=> Calciol in the cytoplasm. Vitamin D3 formation, no gene assigned. This reaction takes place in skin and needs body temperature based on Vitamins, G.F.M. Ball,2004, Blackwell publishing, 1st ed (book) pg.194 IT
- Cholesta-5,7-Dien-3Beta-Ol <=> Previtamin D3 in the cytoplasm. Previtamin D3 formation, no gene assigned. This reaction takes place in skin and needs UV 290-305. based on Vitamins, G.F.M. Ball,2004, Blackwell publishing, 1st ed (book) pg.194 IT
- Previtamin D3 <=> Tachysterol 3 in the cytoplasm. Tachysterol 3 formation (EC 1.8.1.9), no gene assigned. This reaction takes place in skin and needs UV 290-305. based on Vitamins, G.F.M. Ball,2004, Blackwell publishing, 1st ed (book) pg.194 IT

Subsystem: Vitamin D metabolism